A KEGG organism pathway
Organism: Cupriavidus sp. ISTL7 (Prokaryotes > Bacteria > Betaproteobacteria > Cupriavidus)
Derived from the reference map by orthology, which does not show that the pathway is active here.
Only part of this genome's gene assignments is listed here.

[Reaction sequence 1 (genes listed for only part of it)]
(1) Chorismate <=> Prephenate (R01715, EC 5.4.99.5). Catalysed by chorismate mutase / prephenate dehydratase: pheA (IC580_03590).
(2) Prephenate => Phenylpyruvate. Prephenate <=> Phenylpyruvate + H2O + CO2 (R01373, EC 4.2.1.51). Catalysed by chorismate mutase / prephenate dehydratase: pheA.
(3) Phenylpyruvate <=> L-Phenylalanine. Reaction R00694.

[Reaction sequence 2 (genes listed for only part of it)]
(1) Phosphoenolpyruvate + D-Erythrose 4-phosphate => 2-Dehydro-3-deoxy-D-arabino-heptonate 7-phosphate. Phosphoenolpyruvate + D-Erythrose 4-phosphate + H2O <=> 2-Dehydro-3-deoxy-D-arabino-heptonate 7-phosphate + Orthophosphate (R01826, EC 2.5.1.54). Catalysed by 3-deoxy-7-phosphoheptulonate synthase: aroG (IC580_04800).
(2) 2-Dehydro-3-deoxy-D-arabino-heptonate 7-phosphate => 3-Dehydroquinate. 2-Dehydro-3-deoxy-D-arabino-heptonate 7-phosphate <=> 3-Dehydroquinate + Orthophosphate (R03083, EC 4.2.3.4). Catalysed by 3-dehydroquinate synthase: aroB (IC580_13340).
(3) 3-Dehydroquinate <=> 3-Dehydroshikimate. 3-Dehydroquinate <=> 3-Dehydroshikimate + H2O (R03084, EC 4.2.1.10). Catalysed by 3-dehydroquinate dehydratase II: aroQ (IC580_12325).
(4) 3-Dehydroshikimate <=> Shikimate. Shikimate + NADP+ <=> 3-Dehydroshikimate + NADPH + H+ (R02413, EC 1.1.1.25). Catalysed by shikimate dehydrogenase: aroE (IC580_12280).
(5) Shikimate => Shikimate 3-phosphate. ATP + Shikimate <=> ADP + Shikimate 3-phosphate (R02412, EC 2.7.1.71). Catalysed by shikimate kinase: aroK (IC580_13345).
(6) Shikimate 3-phosphate <=> 5-O-(1-Carboxyvinyl)-3-phosphoshikimate. Phosphoenolpyruvate + Shikimate 3-phosphate <=> Orthophosphate + 5-O-(1-Carboxyvinyl)-3-phosphoshikimate (R03460, EC 2.5.1.19). Catalysed by 3-phosphoshikimate 1-carboxyvinyltransferase: aroA (IC580_03605).
(7) 5-O-(1-Carboxyvinyl)-3-phosphoshikimate => Chorismate. Reaction R01714.

[Further reactions]
  1-(2-Carboxyphenylamino)-1-deoxy-D-ribulose 5-phosphate <=> Indoleglycerol phosphate. 1-(2-Carboxyphenylamino)-1-deoxy-D-ribulose 5-phosphate <=> Indoleglycerol phosphate + CO2 + H2O (R03508, EC 4.1.1.48). Catalysed by indole-3-glycerol phosphate synthase: trpC (IC580_12865).
  Indoleglycerol phosphate <=> L-Tryptophan. L-Serine + Indoleglycerol phosphate <=> L-Tryptophan + D-Glyceraldehyde 3-phosphate + H2O (R02722, EC 4.2.1.20). Catalysed by tryptophan synthase alpha chain: IC580_09890; tryptophan synthase beta chain: trpB (IC580_09900).
  L-Arogenate => L-Phenylalanine. L-Arogenate <=> L-Phenylalanine + H2O + CO2 (R00691, EC 4.2.1.51). Catalysed by chorismate mutase / prephenate dehydratase: pheA.
  Indoleglycerol phosphate <=> Indole. Indoleglycerol phosphate <=> Indole + D-Glyceraldehyde 3-phosphate (R02340, EC 4.2.1.20). Catalysed by tryptophan synthase alpha chain: IC580_09890; tryptophan synthase beta chain: trpB.
  Indole => L-Tryptophan. L-Serine + Indole <=> L-Tryptophan + H2O (R00674, EC 4.2.1.20). Catalysed by tryptophan synthase alpha chain: IC580_09890; tryptophan synthase beta chain: trpB.
  2-Benzylmalic acid <=> 3-Benzylmalic acid (R10501, EC 4.2.1.-). Catalysed by 3-benzylmalate isomerase: IC580_10815.

Name of this pathway: Phenylalanine, tyrosine and tryptophan biosynthesis - Cupriavidus sp. ISTL7
KEGG pathway cupr00400
Class: Metabolism > Amino acid metabolism

[Modules complete in this genome]
  Phenylalanine biosynthesis, chorismate => phenylpyruvate => phenylalanine (M00024)
  Tyrosine biosynthesis, chorismate => HPP => tyrosine (M00025)
